Lysine degradation in Christensenella minuta
Subsystem of 626937.26 (emmamglass/ProbioticsAndWomensHealth), a genome-scale metabolic model of Christensenella minuta. It holds 6 reactions and 6 genes.
The model file names no subsystems; reactions are grouped by the subsystem or pathway that their identifiers have in BiGG, VMH, KEGG or MetaCyc, so a group may be only a fragment of its pathway.
The model names genes by KEGG entries, such as pnp:IJ22_14300. These are probably homologs, not this organism's own genes.

1. glutarate-semialdehyde:NAD+ oxidoreductase, EC 1.2.1.20
   5-Oxopentanoate + H2O + NAD <-> Glutarate + NADH + 2 H+  (cytosol)
   Genes: pnp:IJ22_14300

2. Lysine Decarboxylase, EC 4.1.1.18
   L-Lysine + H+ -> Cadaverine + CO2  (cytosol)
   Genes: cmiu:B1H56_05670

3. Butanoyl-CoA:acetoacetate CoA-transferase, EC 2.8.3.9
   Acetoacetate + Butyryl-CoA <-> Butyrate + Acetoacetyl-CoA  (cytosol)
   Genes: cmiu:B1H56_13350 or cmiu:B1H56_13345

4. Crotonyl-Coa Reductase (Nad+), EC 1.3.1.44, 1.3.8.1
   NAD + Butyryl-CoA <-> NADH + H+ + Crotonyl-CoA  (cytosol)
   Genes: cmiu:B1H56_11615

5. 2,5-Diaminohexanoate:NAD+ oxidoreductase (deaminating), EC 1.4.1.12
   2,5-Diaminohexanoate + H2O + NAD <-> 2-Amino-5-oxohexanoate + NADH + NH3 + H+  (cytosol)
   Genes: cmiu:B1H56_09445

6. 2,5-Diaminohexanoate:NADP+ oxidoreductase (deaminating), EC 1.4.1.12
   H2O + NADP + 2,5-Diaminohexanoate <-> NADPH + NH3 + H+ + 2-Amino-5-oxohexanoate  (cytosol)
   Genes: cmiu:B1H56_09445

Genes: pnp:IJ22_14300, cmiu:B1H56_05670, cmiu:B1H56_13350, cmiu:B1H56_13345, cmiu:B1H56_11615, cmiu:B1H56_09445